Pathway: Phosphotransferase system (PTS) - Bacillus sp. NSP9.1
KEGG pathway banp02060
Organism: Bacillus sp. NSP9.1 (Prokaryotes > Bacteria > Bacilli > Bacillus)
Genes are placed on KEGG's reference pathway by orthology. The organism may not use every step.
Only part of this genome's gene assignments is listed here.
Class: Environmental Information Processing > Membrane transport

The phosphoenolpyruvate (PEP)-dependent phosphotransferase system (PTS) is a major mechanism used by bacteria for uptake of carbohydrates, particularly hexoses, hexitols, and disaccharides, where the source of energy is from PEP. The PTS consists of two general components, enzyme I (EI) and histidine phosphocarrier protein (HPr), and of membrane-bound sugar specific permeases (enzymes II). Each enzyme II (EII) complex consists of one or two hydrophobic integral membrane domains (domains C and D) and two hydrophilic domains (domains A and B). EII complexes may exist as distinct proteins or as a single multidomain protein. The PTS catalyzes the uptake of carbohydrates and their conversion into their respective phosphoesters during transport. There are four successive phosphoryl transfers in the PTS. Initial autophosphorylation of EI, using PEP as a substrate, is followed by transfer of the phosphoryl group from EI to HPr. EIIA catalyzes the self-phosphoryl transfer from HPr after which the phosphoryl group is transferred to histidine or cysteine residues of EIIB. The sugar is transported through the membrane-bound EIIC and is phosphorylated by the appropriate sugar-specific EIIB.

[Interactions and regulation (reference wiring, genes placed by orthology)]
  D-Mannose is linked to M654_012300 [manZ] (relation type not given).
  M654_012300 [manZ] is linked to D-Mannose 6-phosphate (relation type not given).
  pfkB is linked to beta-D-Fructose 1,6-bisphosphate (relation type not given).

[Genes]
  pfkB (M654_010135): 1-phosphofructokinase [K00882; EC 2.7.1.56]
  M654_012300: PTS mannose/fructose/sorbose transporter family subunit IID [K02796]
  ptsP (M654_009880): phosphoenolpyruvate-protein phosphotransferase (PTS system enzyme I) [K08483; EC 2.7.3.9]
